HISTIDINE METABOLISM in an organism or community that the file does not name
Subsystem of AUG25_reduced_model_CF_WT_P6_Bio141 (LewisLabUCSD/iCHO3K), a genome-scale metabolic model of an organism or community that the file does not name. It holds 3 reactions and 2 genes.

reaction | equation | compartment | EC | gene rule | PMID
histidase | l-histidine => ammonium + urocanate c6h5n2o2 | cytosol | - | Hal | -
Urocanase | h2o + urocanate c6h5n2o2 => 4-imidazolone-5-propanoate | cytosol | 4.2.1.49 | Uroc1 | -
non-enzymatic | 3 h2o + 4-imidazolone-5-propanoate <=> proton + ammonium + 4-oxoglutaramate + formate | cytosol | - | - | -

Genes: Hal, Uroc1